Glycerophospholipid metabolism in Erythrobacter litoralis
Subsystem of KBase model GCF_001719165.1, a genome-scale metabolic model of Erythrobacter litoralis. It holds 91 reactions and 14 genes.
The model file names no subsystems; reactions are grouped by the subsystem or pathway that their identifiers have in BiGG, VMH, KEGG or MetaCyc, so a group may be only a fragment of its pathway.

1. Lysophospholipase L1 (2-acylglycerophosphoethanolamine, n-C16:1) (periplasm), EC 3.1.1.5
   H2O + 1-Acyl-sn-glycero-3-phosphoethanolamine hexadec-9-enoyl <=> H+ + Glycerophosphoethanolamine + hexadecenoate  (cytosol)
   Genes: Ga0102493_RS12085

2. Lysophospholipase L2 (2-acylglycerophosphoethanolamine, n-C12:0), EC 3.1.1.5
   H2O + 2-Acyl-sn-glycero-3-phosphoethanolamine dodecanoyl <=> H+ + Glycerophosphoethanolamine + ddca  (cytosol)
   Genes: Ga0102493_RS12085

3. Lysophospholipase L1 (2-acylglycerophosphoethanolamine, n-C18:1) (periplasm), EC 3.1.1.5
   H2O + L-2-Lysophosphatidylethanolamine <=> H+ + Glycerophosphoethanolamine + octadecenoate  (cytosol)
   Genes: Ga0102493_RS12085

4. Lysophospholipase L2 (2-acylglycerophosphoethanolamine, n-C16:0), EC 3.1.1.5
   H2O + 2-Acyl-sn-glycero-3-phosphoethanolamine (n-C16:0) <=> H+ + Palmitate + Glycerophosphoethanolamine  (cytosol)
   Genes: Ga0102493_RS12085

5. Lysophospholipase L1 (2-acylglycerophosphotidate, n-C16:0) (periplasm), EC 3.1.1.5
   H2O + 1-hexadecanoyl-sn-glycerol 3-phosphate <=> 2 H+ + Glycerol-3-phosphate + Palmitate  (cytosol)
   Genes: Ga0102493_RS12085

6. Lysophospholipase L2 (2-acylglycerophosphotidate, n-C12:0), EC 3.1.1.5
   H2O + 2-dodecanoyl-sn-glycerol 3-phosphate <=> 2 H+ + Glycerol-3-phosphate + ddca  (cytosol)
   Genes: Ga0102493_RS12085

7. Lysophospholipase L1 (2-acylglycerophosphotidate, n-C12:0) (periplasm), EC 3.1.1.5
   H2O + 1-dodecanoyl-sn-glycerol 3-phosphate <=> H+ + Glycerol-3-phosphate + ddca  (cytosol)
   Genes: Ga0102493_RS12085

8. Lysophospholipase L2 (2-acylglycerophosphotidate, n-C18:1), EC 3.1.1.5
   H2O + 2-octadec-11-enoyl-sn-glycerol 3-phosphate <=> 2 H+ + Glycerol-3-phosphate + octadecenoate  (cytosol)
   Genes: Ga0102493_RS12085

9. Lysophospholipase L1 (2-acylglycerophosphotidate, n-C18:1) (periplasm), EC 3.1.1.5
   H2O + 1-octadec-11-enoyl-sn-glycerol 3-phosphate <=> 2 H+ + Glycerol-3-phosphate + octadecenoate  (cytosol)
   Genes: Ga0102493_RS12085

10. sn-Glycerol-3-phosphate:NADP+ 2-oxidoreductase, EC 1.1.1.94
   NADP + Glycerol-3-phosphate <=> NADPH + H+ + Glycerone-phosphate  (cytosol)
   Genes: Ga0102493_RS04955

11. sn-Glycerol-3-phosphate:NAD+ 2-oxidoreductase, EC 1.1.1.8, 1.1.1.94
   NAD + Glycerol-3-phosphate <=> NADH + H+ + Glycerone-phosphate  (cytosol)
   Genes: Ga0102493_RS04955

12. sn-Glycerol-3-phosphate:(acceptor) 2-oxidoreductase, EC 1.1.5.3, 1.1.99.5
   FAD + H+ + Glycerol-3-phosphate <=> Glycerone-phosphate + FADH2  (cytosol)
   Genes: Ga0102493_RS04785

13. glycerol-3-phosphate acyltransferase (C18:0), EC 2.3.1.15
   H+ + Glycerol-3-phosphate + Octadecanoyl-ACP => ACP + 1-octadecanoyl-sn-glycerol 3-phosphate  (cytosol)
   Genes: Ga0102493_RS09085 and Ga0102493_RS05480

14. Lysophospholipase L1 (2-acylglycerophosphotidate, n-C18:0) (periplasm), EC 3.1.1.5
   H2O + 1-octadecanoyl-sn-glycerol 3-phosphate <=> H+ + Glycerol-3-phosphate + ocdca  (cytosol)
   Genes: Ga0102493_RS12085

15. Phosphatidylglycerol synthase (n-C16:0), EC 2.7.8.5
   Glycerol-3-phosphate + CDP-1,2-dihexadecanoylglycerol <=> CMP + Phosphatidylglycerophosphate dihexadecanoyl  (cytosol)
   Genes: Ga0102493_RS09575

16. Phosphatidylglycerol synthase (n-C18:1), EC 2.7.8.5
   Glycerol-3-phosphate + CDP-1,2-dioctadec-11-enoylglycerol <=> CMP + Phosphatidylglycerophosphate dioctadec-11-enoyl  (cytosol)
   Genes: Ga0102493_RS09575

17. Lysophospholipase L2 (2-acylglycerophosphotidate, n-C18:0), EC 3.1.1.5
   H2O + 2-octadecanoyl-sn-glycerol 3-phosphate <=> 2 H+ + Glycerol-3-phosphate + ocdca  (cytosol)
   Genes: Ga0102493_RS12085

18. Lysophospholipase L2 (2-acylglycerophosphotidate, n-C16:1), EC 3.1.1.5
   H2O + 2-hexadec-9-enoyl-sn-glycerol 3-phosphate <=> 2 H+ + Glycerol-3-phosphate + hexadecenoate  (cytosol)
   Genes: Ga0102493_RS12085

19. glycerol-3-phosphate acyltransferase (C12:0), EC 2.3.1.15
   Glycerol-3-phosphate + Dodecanoyl-ACP => ACP + 1-dodecanoyl-sn-glycerol 3-phosphate  (cytosol)
   Genes: Ga0102493_RS09085 and Ga0102493_RS05480

20. 1-tetradecanoyl-sn-glycerol 3-phosphate O-acyltransferase (n-C12:0), EC 2.3.1.51
   H+ + Dodecanoyl-ACP + 1-dodecanoyl-sn-glycerol 3-phosphate => ACP + 1,2-didodecanoyl-sn-glycerol 3-phosphate  (cytosol)
   Genes: Ga0102493_RS09580

21. CDP-diacylglycerol synthetase (n-C12:0), EC 2.7.7.41
   CTP + 1,2-didodecanoyl-sn-glycerol 3-phosphate <=> PPi + H+ + CDP-1,2-didodecanoylglycerol  (cytosol)
   Genes: Ga0102493_RS09725

22. Phosphatidylserine syntase (n-C12:0), EC 2.7.8.8
   L-Serine + CDP-1,2-didodecanoylglycerol => CMP + 2 H+ + phosphatidylserine didodecanoyl  (cytosol)
   Genes: Ga0102493_RS09760

23. Phosphatidylserine decarboxylase (n-C12:0), EC 4.1.1.65
   2 H+ + phosphatidylserine didodecanoyl <=> CO2 + phosphatidylethanolamine didodecanoyl  (cytosol)
   Genes: Ga0102493_RS09765

24. Phosphatidylglycerol synthase (n-C12:0), EC 2.7.8.5
   Glycerol-3-phosphate + CDP-1,2-didodecanoylglycerol <=> CMP + Phosphatidylglycerophosphate didodecanoyl  (cytosol)
   Genes: Ga0102493_RS09575

25. Phosphatidylglycerol synthase (n-C18:0), EC 2.7.8.5
   Glycerol-3-phosphate + CDP-1,2-dioctadecanoylglycerol <=> CMP + Phosphatidylglycerophosphate dioctadecanoyl  (cytosol)
   Genes: Ga0102493_RS09575

26. phosphatidylglycerol phosphate phosphatase (n-C18:0), EC 3.1.3.27
   H2O + Phosphatidylglycerophosphate dioctadecanoyl => Phosphate + H+ + Phosphatidylglycerol dioctadecanoyl  (cytosol)

27. Lysophospholipase L2 (2-acylglycerophosphotidate, n-C16:0), EC 3.1.1.5
   H2O + 2-hexadecanoyl-sn-glycerol 3-phosphate <=> 2 H+ + Glycerol-3-phosphate + Palmitate  (cytosol)
   Genes: Ga0102493_RS12085

28. glycerol-3-phosphate acyltransferase (C14:0), EC 2.3.1.15
   Glycerol-3-phosphate + Myristoyl-ACP => ACP + 1-tetradecanoyl-sn-glycerol 3-phosphate  (cytosol)
   Genes: Ga0102493_RS09085 and Ga0102493_RS05480

29. 1-tetradecanoyl-sn-glycerol 3-phosphate O-acyltransferase (n-C14:0), EC 2.3.1.51
   H+ + Myristoyl-ACP + 1-tetradecanoyl-sn-glycerol 3-phosphate => ACP + 1,2-ditetradecanoyl-sn-glycerol 3-phosphate  (cytosol)
   Genes: Ga0102493_RS09580

30. CDP-diacylglycerol synthetase (n-C14:0), EC 2.7.7.41
   CTP + 1,2-ditetradecanoyl-sn-glycerol 3-phosphate <=> PPi + H+ + CDP-1,2-ditetradecanoylglycerol  (cytosol)
   Genes: Ga0102493_RS09725

31. Phosphatidylserine syntase (n-C14:0), EC 2.7.8.8
   L-Serine + CDP-1,2-ditetradecanoylglycerol => CMP + 2 H+ + phosphatidylserine ditetradecanoyl  (cytosol)
   Genes: Ga0102493_RS09760

32. Phosphatidylserine decarboxylase (n-C14:0), EC 4.1.1.65
   2 H+ + phosphatidylserine ditetradecanoyl <=> CO2 + phosphatidylethanolamine ditetradecanoyl  (cytosol)
   Genes: Ga0102493_RS09765

33. Phosphatidylglycerol synthase (n-C14:0), EC 2.7.8.5
   Glycerol-3-phosphate + CDP-1,2-ditetradecanoylglycerol <=> CMP + Phosphatidylglycerophosphate ditetradecanoyl  (cytosol)
   Genes: Ga0102493_RS09575

34. Lysophospholipase L1 (2-acylglycerophosphotidate, n-C14:0) (periplasm), EC 3.1.1.5
   H2O + 1-tetradecanoyl-sn-glycerol 3-phosphate <=> H+ + Glycerol-3-phosphate + Myristic acid  (cytosol)
   Genes: Ga0102493_RS12085

35. glycerol-3-phosphate acyltransferase (C18:1), EC 2.3.1.15
   2 H+ + Glycerol-3-phosphate + Octadecenoyl-ACP => ACP + 1-octadec-11-enoyl-sn-glycerol 3-phosphate  (cytosol)
   Genes: Ga0102493_RS09085 and Ga0102493_RS05480

36. 1-octadec-7-enoyl-sn-glycerol 3-phosphate O-acyltransferase (n-C18:1), EC 2.3.1.51
   H+ + Octadecenoyl-ACP + 1-octadec-11-enoyl-sn-glycerol 3-phosphate => ACP + 1,2-dioctadec-11-enoyl-sn-glycerol 3-phosphate  (cytosol)
   Genes: Ga0102493_RS09580

37. CDP-diacylglycerol synthetase (n-C18:1), EC 2.7.7.41
   CTP + 1,2-dioctadec-11-enoyl-sn-glycerol 3-phosphate <=> PPi + H+ + CDP-1,2-dioctadec-11-enoylglycerol  (cytosol)
   Genes: Ga0102493_RS09725

38. Phosphatidylserine syntase (n-C18:1), EC 2.7.8.8
   L-Serine + CDP-1,2-dioctadec-11-enoylglycerol => CMP + 2 H+ + phosphatidylserine dioctadec-11-enoyl  (cytosol)
   Genes: Ga0102493_RS09760

39. Phosphatidylserine decarboxylase (n-C18:1), EC 4.1.1.65
   2 H+ + phosphatidylserine dioctadec-11-enoyl <=> CO2 + phosphatidylethanolamine dioctadec-11-enoyl  (cytosol)
   Genes: Ga0102493_RS09765

40. Phosphatidylglycerol synthase (n-C14:1), EC 2.7.8.5
   Glycerol-3-phosphate + CDP-1,2-ditetradec-7-enoylglycerol <=> CMP + Phosphatidylglycerophosphate ditetradec-7-enoyl  (cytosol)
   Genes: Ga0102493_RS09575

41. Lysophospholipase L2 (2-acylglycerophosphotidate, n-C14:0), EC 3.1.1.5
   H2O + 2-tetradecanoyl-sn-glycerol 3-phosphate <=> 2 H+ + Glycerol-3-phosphate + Myristic acid  (cytosol)
   Genes: Ga0102493_RS12085

42. glycerol-3-phosphate acyltransferase (C14:1), EC 2.3.1.15
   2 H+ + Glycerol-3-phosphate + Tetradecenoyl-ACP => ACP + 1-tetradec-7-enoyl-sn-glycerol 3-phosphate  (cytosol)
   Genes: Ga0102493_RS09085 and Ga0102493_RS05480

43. Lysophospholipase L1 (2-acylglycerophosphotidate, n-C14:1) (periplasm), EC 3.1.1.5
   H2O + 1-tetradec-7-enoyl-sn-glycerol 3-phosphate => 2 H+ + Glycerol-3-phosphate + tetradecenoate  (cytosol)
   Genes: Ga0102493_RS12085

44. glycerol-3-phosphate acyltransferase (C16:1), EC 2.3.1.15
   2 H+ + Glycerol-3-phosphate + Hexadecenoyl-ACP => ACP + 1-hexadec-9-enoyl-sn-glycerol 3-phosphate  (cytosol)
   Genes: Ga0102493_RS09085 and Ga0102493_RS05480

45. 1-hexadec-7-enoyl-sn-glycerol 3-phosphate O-acyltransferase (n-C16:1), EC 2.3.1.51
   H+ + Hexadecenoyl-ACP + 1-hexadec-9-enoyl-sn-glycerol 3-phosphate => ACP + 1,2-dihexadec-9-enoyl-sn-glycerol 3-phosphate  (cytosol)
   Genes: Ga0102493_RS09580

46. CDP-diacylglycerol synthetase (n-C16:1), EC 2.7.7.41
   CTP + 1,2-dihexadec-9-enoyl-sn-glycerol 3-phosphate <=> PPi + H+ + CDP-1,2-dihexadec-9-enoylglycerol  (cytosol)
   Genes: Ga0102493_RS09725

47. Phosphatidylserine syntase (n-C16:1), EC 2.7.8.8
   L-Serine + CDP-1,2-dihexadec-9-enoylglycerol => CMP + 2 H+ + phosphatidylserine dihexadec-9-enoyl  (cytosol)
   Genes: Ga0102493_RS09760

48. Phosphatidylserine decarboxylase (n-C16:1), EC 4.1.1.65
   2 H+ + phosphatidylserine dihexadec-9-enoyl <=> CO2 + phosphatidylethanolamine dihexadec-9enoyl  (cytosol)
   Genes: Ga0102493_RS09765

49. Phosphatidylglycerol synthase (n-C16:1), EC 2.7.8.5
   Glycerol-3-phosphate + CDP-1,2-dihexadec-9-enoylglycerol <=> CMP + Phosphatidylglycerophosphate dihexadec-9-enoyl  (cytosol)
   Genes: Ga0102493_RS09575

50. Lysophospholipase L1 (2-acylglycerophosphotidate, n-C16:1) (periplasm), EC 3.1.1.5
   H2O + 1-hexadec-9-enoyl-sn-glycerol 3-phosphate <=> 2 H+ + Glycerol-3-phosphate + hexadecenoate  (cytosol)
   Genes: Ga0102493_RS12085

51. glycerol-3-phosphate acyltransferase (C16:0), EC 2.3.1.15
   2 H+ + Glycerol-3-phosphate + Palmitoyl-ACP => ACP + 1-hexadecanoyl-sn-glycerol 3-phosphate  (cytosol)
   Genes: Ga0102493_RS09085 and Ga0102493_RS05480

52. 1-hexadecanoyl-sn-glycerol 3-phosphate O-acyltransferase (n-C16:0), EC 2.3.1.51
   H+ + Palmitoyl-ACP + 1-hexadecanoyl-sn-glycerol 3-phosphate => ACP + 1,2-dihexadecanoyl-sn-glycerol 3-phosphate  (cytosol)
   Genes: Ga0102493_RS09580

53. CDP-diacylglycerol synthetase (n-C16:0), EC 2.7.7.41
   CTP + 1,2-dihexadecanoyl-sn-glycerol 3-phosphate <=> PPi + H+ + CDP-1,2-dihexadecanoylglycerol  (cytosol)
   Genes: Ga0102493_RS09725

54. Phosphatidylserine syntase (n-C16:0), EC 2.7.8.8
   L-Serine + CDP-1,2-dihexadecanoylglycerol => CMP + 2 H+ + phosphatidylserine dihexadecanoyl  (cytosol)
   Genes: Ga0102493_RS09760

55. Phosphatidylserine decarboxylase (n-C16:0), EC 4.1.1.65
   2 H+ + phosphatidylserine dihexadecanoyl <=> CO2 + phosphatidylethanolamine dihexadecanoyl  (cytosol)
   Genes: Ga0102493_RS09765

56. Lysophospholipase L1 (2-acylglycerophosphoglycerol, n-C16:1) (periplasm), EC 3.1.1.5
   H2O + 1-Acyl-sn-glycero-3-phosphoglycerol hexadec-9-enoyl <=> H+ + Glycerophosphoglycerol + hexadecenoate  (cytosol)
   Genes: Ga0102493_RS12085

57. Glycerophosphodiester phosphodiesterase (Glycerophosphoglycerol), EC 3.1.4.46
   H2O + Glycerophosphoglycerol => H+ + Glycerol-3-phosphate + Glycerol  (cytosol)
   Genes: Ga0102493_RS06715 and Ga0102493_RS01840 and Ga0102493_RS00545 and Ga0102493_RS01280

58. Lysophospholipase L2 (2-acylglycerophosphoglycerol, n-C12:0), EC 3.1.1.5
   H2O + 2-Acyl-sn-glycero-3-phosphoglycerol dodecanoyl <=> H+ + ddca + Glycerophosphoglycerol  (cytosol)
   Genes: Ga0102493_RS12085

59. Lysophospholipase L1 (2-acylglycerophosphoethanolamine, n-C12:0) (periplasm), EC 3.1.1.5
   H2O + 1-Acyl-sn-glycero-3-phosphoethanolamine dodecanoyl <=> H+ + Glycerophosphoethanolamine + ddca  (cytosol)
   Genes: Ga0102493_RS12085

60. Lysophospholipase L2 (2-acylglycerophosphoethanolamine, n-C18:1), EC 3.1.1.5
   H2O + 2-Acyl-sn-glycero-3-phosphoethanolamine octadec-11-enoyl <=> H+ + Glycerophosphoethanolamine + octadecenoate  (cytosol)
   Genes: Ga0102493_RS12085

61. Lysophospholipase L2 (2-acylglycerophosphoethanolamine, n-C14:0), EC 3.1.1.5
   H2O + 2-Acyl-sn-glycero-3-phosphoethanolamine tetradecanoyl <=> H+ + Glycerophosphoethanolamine + Myristic acid  (cytosol)
   Genes: Ga0102493_RS12085

62. Lysophospholipase L2 (2-acylglycerophosphoethanolamine, n-C18:0), EC 3.1.1.5
   H2O + 2-Acyl-sn-glycero-3-phosphoethanolamine (n-C18:0) <=> H+ + Glycerophosphoethanolamine + ocdca  (cytosol)
   Genes: Ga0102493_RS12085

63. Lysophospholipase L1 (2-acylglycerophosphoethanolamine, n-C14:0) (periplasm), EC 3.1.1.5
   H2O + 1-Acyl-sn-glycero-3-phosphoethanolamine tetradecanoyl <=> H+ + Glycerophosphoethanolamine + Myristic acid  (cytosol)
   Genes: Ga0102493_RS12085

64. sn-Glycero-3-phosphoethanolamine glycerophosphohydrolase, EC 3.1.4.2, 3.1.4.46
   H2O + Glycerophosphoethanolamine => H+ + Glycerol-3-phosphate + Aminoethanol  (cytosol)
   Genes: Ga0102493_RS06715 and Ga0102493_RS01840 and Ga0102493_RS00545 and Ga0102493_RS01280

65. Lysophospholipase L1 (2-acylglycerophosphoethanolamine, n-C16:0) (periplasm), EC 3.1.1.5
   H2O + 1-Acyl-sn-glycero-3-phosphoethanolamine hexadecanoyl <=> H+ + Palmitate + Glycerophosphoethanolamine  (cytosol)
   Genes: Ga0102493_RS12085

66. Lysophospholipase L1 (2-acylglycerophosphoglycerol, n-C16:0) (periplasm), EC 3.1.1.5
   H2O + 1-Acyl-sn-glycero-3-phosphoglycerol hexadecanoyl <=> H+ + Palmitate + Glycerophosphoglycerol  (cytosol)
   Genes: Ga0102493_RS12085

67. Lysophospholipase L2 (2-acylglycerophosphoglycerol, n-C16:0), EC 3.1.1.5
   H2O + 2-Acyl-sn-glycero-3-phosphoglycerol hexadecanoyl <=> H+ + Palmitate + Glycerophosphoglycerol  (cytosol)
   Genes: Ga0102493_RS12085

68. Lysophospholipase L1 (2-acylglycerophosphoglycerol, n-C18:0) (periplasm), EC 3.1.1.5
   H2O + 1-Acyl-sn-glycero-3-phosphoglycerol octadecanoyl <=> H+ + ocdca + Glycerophosphoglycerol  (cytosol)
   Genes: Ga0102493_RS12085

69. Lysophospholipase L2 (2-acylglycerophosphoglycerol, n-C18:0), EC 3.1.1.5
   H2O + 2-Acyl-sn-glycero-3-phosphoglycerol octadecanoyl <=> H+ + ocdca + Glycerophosphoglycerol  (cytosol)
   Genes: Ga0102493_RS12085

70. Lysophospholipase L1 (2-acylglycerophosphoglycerol, n-C14:1) (periplasm), EC 3.1.1.5
   H2O + 1-Acyl-sn-glycero-3-phosphoglycerol tetradec-7-enoyl <=> H+ + Glycerophosphoglycerol + tetradecenoate  (cytosol)
   Genes: Ga0102493_RS12085

71. Lysophospholipase L2 (2-acylglycerophosphoglycerol, n-C14:0), EC 3.1.1.5
   H2O + 2-Acyl-sn-glycero-3-phosphoglycerol tetradecanoyl <=> H+ + Glycerophosphoglycerol + Myristic acid  (cytosol)
   Genes: Ga0102493_RS12085

72. Lysophospholipase L2 (2-acylglycerophosphoglycerol, n-C18:1), EC 3.1.1.5
   H2O + 2-Acyl-sn-glycero-3-phosphoglycerol octadec-11-enoyl <=> H+ + Glycerophosphoglycerol + octadecenoate  (cytosol)
   Genes: Ga0102493_RS12085

73. Lysophospholipase L1 (2-acylglycerophosphoglycerol, n-C12:0) (periplasm), EC 3.1.1.5
   H2O + 1-Acyl-sn-glycero-3-phosphoglycerol dodecanoyl <=> H+ + ddca + Glycerophosphoglycerol  (cytosol)
   Genes: Ga0102493_RS12085

74. Lysophospholipase L1 (2-acylglycerophosphoglycerol, n-C14:0) (periplasm), EC 3.1.1.5
   H2O + 1-Acyl-sn-glycero-3-phosphoglycerol tetradecanoyl <=> H+ + Glycerophosphoglycerol + Myristic acid  (cytosol)
   Genes: Ga0102493_RS12085

75. Lysophospholipase L1 (2-acylglycerophosphoglycerol, n-C18:1) (periplasm), EC 3.1.1.5
   H2O + 1-Acyl-sn-glycero-3-phosphoglycerol octadec-11-enoyl <=> H+ + Glycerophosphoglycerol + octadecenoate  (cytosol)
   Genes: Ga0102493_RS12085

76. Lysophospholipase L2 (2-acylglycerophosphoglycerol, n-C16:1), EC 3.1.1.5
   H2O + 2-Acyl-sn-glycero-3-phosphoglycerol hexadec-9-enoyl <=> H+ + Glycerophosphoglycerol + hexadecenoate  (cytosol)
   Genes: Ga0102493_RS12085

77. Lysophospholipase L2 (2-acylglycerophosphoethanolamine, n-C16:1), EC 3.1.1.5
   H2O + 2-Acyl-sn-glycero-3-phosphoethanolamine hexadec-9-enoyl <=> H+ + Glycerophosphoethanolamine + hexadecenoate  (cytosol)
   Genes: Ga0102493_RS12085

78. Lysophospholipase L1 (2-acylglycerophosphoethanolamine, n-C14:1) (periplasm), EC 3.1.1.5
   H2O + 1-Acyl-sn-glycero-3-phosphoethanolamine tetradec-7-enoyl <=> H+ + Glycerophosphoethanolamine + tetradecenoate  (cytosol)
   Genes: Ga0102493_RS12085

79. 1-tetradec-7-enoyl-sn-glycerol 3-phosphate O-acyltransferase (n-C14:1), EC 2.3.1.51
   H+ + Tetradecenoyl-ACP + 1-tetradec-7-enoyl-sn-glycerol 3-phosphate => ACP + 1,2-ditetradec-7-enoyl-sn-glycerol 3-phosphate  (cytosol)
   Genes: Ga0102493_RS09580

80. CDP-diacylglycerol synthetase (n-C14:1), EC 2.7.7.41
   CTP + 1,2-ditetradec-7-enoyl-sn-glycerol 3-phosphate <=> PPi + H+ + CDP-1,2-ditetradec-7-enoylglycerol  (cytosol)
   Genes: Ga0102493_RS09725

81. Phosphatidylserine syntase (n-C14:1), EC 2.7.8.8
   L-Serine + CDP-1,2-ditetradec-7-enoylglycerol => CMP + 2 H+ + phosphatidylserine ditetradec-7-enoyl  (cytosol)
   Genes: Ga0102493_RS09760

82. Phosphatidylserine decarboxylase (n-C14:1), EC 4.1.1.65
   2 H+ + phosphatidylserine ditetradec-7-enoyl <=> CO2 + phosphatidylethanolamine ditetradec-7-enoyl  (cytosol)
   Genes: Ga0102493_RS09765

83. 1-octadecanoyl-sn-glycerol 3-phosphate O-acyltransferase (n-C18:0), EC 2.3.1.51
   2 H+ + Octadecanoyl-ACP + 1-octadecanoyl-sn-glycerol 3-phosphate => ACP + 1,2-dioctadecanoyl-sn-glycerol 3-phosphate  (cytosol)
   Genes: Ga0102493_RS09580

84. CDP-diacylglycerol synthetase (n-C18:0), EC 2.7.7.41
   CTP + 1,2-dioctadecanoyl-sn-glycerol 3-phosphate <=> PPi + H+ + CDP-1,2-dioctadecanoylglycerol  (cytosol)
   Genes: Ga0102493_RS09725

85. Phosphatidylserine syntase (n-C18:0), EC 2.7.8.8
   L-Serine + CDP-1,2-dioctadecanoylglycerol => CMP + 2 H+ + phosphatidylserine dioctadecanoyl  (cytosol)
   Genes: Ga0102493_RS09760

86. Phosphatidylserine decarboxylase (n-C18:0), EC 4.1.1.65
   2 H+ + phosphatidylserine dioctadecanoyl <=> CO2 + phosphatidylethanolamine dioctadecanoyl  (cytosol)
   Genes: Ga0102493_RS09765

87. sn-Glycero-3-phosphocholine glycerophosphohydrolase, EC 3.1.4.2, 3.1.4.46
   H2O + Glycerophosphocholine => H+ + Glycerol-3-phosphate + Choline  (cytosol)
   Genes: Ga0102493_RS06715 and Ga0102493_RS01840 and Ga0102493_RS00545 and Ga0102493_RS01280

88. Lysophospholipase L2 (2-acylglycerophosphoglycerol, n-C14:1), EC 3.1.1.5
   H2O + 2-Acyl-sn-glycero-3-phosphoglycerol tetradec-7-enoyl => H+ + Glycerophosphoglycerol + tetradecenoate  (cytosol)
   Genes: Ga0102493_RS12085

89. Lysophospholipase L2 (2-acylglycerophosphoethanolamine, n-C14:1), EC 3.1.1.5
   H2O + 2-Acyl-sn-glycero-3-phosphoethanolamine tetradec-7-enoyl => H+ + Glycerophosphoethanolamine + tetradecenoate  (cytosol)
   Genes: Ga0102493_RS12085

90. Lysophospholipase L1 (2-acylglycerophosphoethanolamine, n-C18:0) (periplasm), EC 3.1.1.5
   H2O + H+ + L-2-Lysophosphatidylethanolamine => Glycerophosphoethanolamine + ocdca  (cytosol)
   Genes: Ga0102493_RS12085

91. Lysophospholipase L2 (2-acylglycerophosphotidate, n-C14:1), EC 3.1.1.5
   H2O + 2-tetradec-7-enoyl-sn-glycerol 3-phosphate => 2 H+ + Glycerol-3-phosphate + tetradecenoate  (cytosol)
   Genes: Ga0102493_RS12085